CP014784 (sDiegoMart/coralme): Folate Metabolism
Organism: an organism or community that the file does not name
9 reactions and 11 genes.
The model file names no subsystems; reactions are grouped by the subsystem or pathway that their identifiers have in BiGG, VMH, KEGG or MetaCyc, so a group may be only a fragment of its pathway.

reaction | equation | compartment | EC | gene rule | PMID
Glycolaldehyde dehydrogenase | H2O + NAD+ + Glycolaldehyde => 2 H+ + NADH + Glycolate | cytosol | 1.2.1.21, 1.2.1.- | G_PA14_11810 or G_PA14_11810 | -
2-amino-4-hydroxy-6-hydroxymethyldihydropteridine diphosphokinase | ATP + 2 Amino 4 hydroxy 6 hydroxymethyl 7 8 dihydropteridine => H+ + AMP + 2 Amino 4 hydroxy 6 hydroxymethyl 7 8 dihydropteridine diphosphate | cytosol | 2.7.6.3 | G_PA14_62570 or G_PA14_07600 | -
Dihydropteroate synthase | 4-Aminobenzoate + 2 Amino 4 hydroxy 6 hydroxymethyl 7 8 dihydropteridine diphosphate => Diphosphate + Dihydropteroate | cytosol | 2.5.1.15 | G_PA14_62850 | -
Formyltetrahydrofolate deformylase | 10-Formyltetrahydrofolate + H2O => H+ + Formate + 5,6,7,8-Tetrahydrofolate | cytosol | 3.5.1.10 | G_PA14_56060 | -
Glycine Cleavage System | NAD+ + Glycine + 5,6,7,8-Tetrahydrofolate => Ammonium + NADH + CO2 + 5,10-Methylenetetrahydrofolate | cytosol | 1.4.4.2, 1.8.1.4, 2.1.2.10 | G_PA14_68860 and G_PA14_68850 and G_PA14_68870 and G_PA14_43970 | -
5 10 methylenetetrahydrofolatereductase  NADPH | 2 H+ + NADPH + 5,10-Methylenetetrahydrofolate => NADP+ + 5-Methyltetrahydrofolate | cytosol | 1.5.1.20 | G_PA14_05590 | -
Methylenetetrahydrofolate dehydrogenase (NADP) | NADP+ + 5,10-Methylenetetrahydrofolate <=> NADPH + 5,10-Methenyltetrahydrofolate | cytosol | 1.5.1.5, 3.5.4.9 | G_PA14_41350 | -
Methenyltetrahydrofolate cyclohydrolase | H2O + 5,10-Methenyltetrahydrofolate <=> 10-Formyltetrahydrofolate + H+ | cytosol | 1.5.1.15, 3.5.4.9, 1.5.1.5 | G_PA14_41350 | -
5,10-methylenetetrahydrofolate reductase (NADH) | 2 H+ + NADH + 5,10-Methylenetetrahydrofolate => NAD+ + 5-Methyltetrahydrofolate | cytosol | 1.5.1.20 | G_PA14_05590 | -